Inositol phosphate metabolism in Enterococcus faecium E1636
Subsystem of AGORA2 Enterococcus faecium E1636, a genome-scale metabolic model of Enterococcus faecium E1636, version 2.01. It holds 5 reactions and 4 genes.

- ATP + myo-inositol 1,3,4,6-tetrakisphosphate(8-) => ADP + H+ + myo-inositol 1,3,4,5,6-pentakisphosphate(10-) in the cytosol. ATP:1D-Myo-Inositol-1, 3, 4, 6-Tetrakisphosphate 5-Phosphotransferase (EC 2.7.1.140), encoded by EFME1636_RS07435 or WP_002297935.1.
- H2O + 1D-myo-inositol 1-phosphate(2-) => myo-inositol + phosphate in the cytosol. Myo-Inositol 1-Phosphatase (EC 3.1.3.25), encoded by EFME1636_RS12955.
- H2O + 1D-myo-inositol 3-phosphate(2-) => myo-inositol + phosphate in the cytosol. Myo-Inositol 3-Phosphatase (EC 3.1.3.25), encoded by EFME1636_RS12955.
- H2O + 1D-myo-inositol 4-phosphate(2-) => myo-inositol + phosphate in the cytosol. Myo-Inositol 4-Phosphatase (EC 3.1.3.25), encoded by EFME1636_RS12955.
- ATP + 1-phosphatidyl-1D-myo-inositol 4-phosphate(3-) <=> ADP + H+ + phosphatidylinositol 4,5-bisphosphate in the cytosol. ATP:1-phosphatidyl-1D-myo-inositol-4-phosphate 5-phosphotransferase, encoded by WP_002329282.1.

Genes: EFME1636_RS07435, WP_002297935.1, EFME1636_RS12955, WP_002329282.1